One subsystem of filtered-Reactions.tbl (DriesClose/Validation-PaRMMoSaHN), a genome-scale metabolic model of an organism or community that the file does not name: 5 reactions and 2 genes.

1. alpha-D-Glucose 1-phosphate 1,6-phosphomutase, EC 5.4.2.2, 2.7.5.1
   Glucose-1-phosphate <-> D-glucose-6-phosphate  (cytosol)
   Genes: HFBJIN_05355
   KEGG R08639; MetaNetX MNXR102548

2. D-Ribose 1,5-phosphomutase, EC 5.4.2.7, 2.7.5.6
   Ribose 1-phosphate <-> ribose-5-phosphate  (cytosol)
   Genes: HFBJIN_05355 or HFBJIN_16230
   MetaNetX MNXR106810

3. alpha-D-Hexose 1-phosphate 1,6-phosphomutase, EC 5.4.2.2, 2.7.5.1
   alpha-D-Hexose 1-phosphate <-> alpha-D-Hexose 6-phosphate  (cytosol)
   Genes: HFBJIN_05355
   KEGG R03319; MetaNetX MNXR108091

4. alpha-D-glucose 1,6-phosphomutase, EC 5.4.2.2, 2.7.5.1
   Glucose-1-phosphate <-> beta-D-Glucose 6-phosphate  (cytosol)
   Genes: HFBJIN_05355

5. D-Ribose 1,5-phosphomutase, EC 5.4.2.7, 2.7.5.6
   Ribose 1-phosphate <-> alpha-D-Ribose 5-phosphate  (cytosol)
   Genes: HFBJIN_05355 or HFBJIN_16230

Subsystem: glucose and glucose-1-phosphate degradation